One subsystem of test (arendma/Crekapp), a genome-scale metabolic model of an organism or community that the file does not name: 1638 reactions and 56 genes (part 10 of 13).

1073. triacylglycerol acylhydrolase (18:1(11Z)/18:1(9Z)/18:0) (No6)
   2.7778e-07 prot_A0A2K3DYG4 + pmet_TAGAH18111Z1819Z180 -> 1,2-Diacyl-sn-glycerol (1-(11Z)-octadecenoyl,2-(9Z)-octadecenoyl, 18:1(11Z)/18:1(9Z)) + H+ + octadecanoate (n-C18:0)  (cytosol)
   Genes: A0A2K3DYG4

1074. triacylglycerol acylhydrolase (18:1(11Z)/18:1(9Z)/18:0) (No7)
   2.7778e-07 prot_A0A2K3DSP4 + pmet_TAGAH18111Z1819Z180 -> 1,2-Diacyl-sn-glycerol (1-(11Z)-octadecenoyl,2-(9Z)-octadecenoyl, 18:1(11Z)/18:1(9Z)) + H+ + octadecanoate (n-C18:0)  (cytosol)
   Genes: A0A2K3DSP4

1075. triacylglycerol acylhydrolase (18:1(11Z)/18:1(9Z)/18:0) (No8)
   2.7778e-07 prot_A0A2K3DNL2 + pmet_TAGAH18111Z1819Z180 -> 1,2-Diacyl-sn-glycerol (1-(11Z)-octadecenoyl,2-(9Z)-octadecenoyl, 18:1(11Z)/18:1(9Z)) + H+ + octadecanoate (n-C18:0)  (cytosol)
   Genes: A0A2K3DNL2

1076. triacylglycerol acylhydrolase (18:1(11Z)/18:1(9Z)/18:0) (No9)
   2.7778e-07 prot_A0A2K3DJA9 + pmet_TAGAH18111Z1819Z180 -> 1,2-Diacyl-sn-glycerol (1-(11Z)-octadecenoyl,2-(9Z)-octadecenoyl, 18:1(11Z)/18:1(9Z)) + H+ + octadecanoate (n-C18:0)  (cytosol)
   Genes: A0A2K3DJA9

1077. triacylglycerol acylhydrolase (18:1(11Z)/18:1(9Z)/18:0) (No10)
   2.7778e-07 prot_A0A2K3D712 + pmet_TAGAH18111Z1819Z180 -> 1,2-Diacyl-sn-glycerol (1-(11Z)-octadecenoyl,2-(9Z)-octadecenoyl, 18:1(11Z)/18:1(9Z)) + H+ + octadecanoate (n-C18:0)  (cytosol)
   Genes: A0A2K3D712

1078. triacylglycerol acylhydrolase (18:1(11Z)/18:1(9Z)/18:0) (No11)
   2.7778e-07 prot_A0A2K3D710 + pmet_TAGAH18111Z1819Z180 -> 1,2-Diacyl-sn-glycerol (1-(11Z)-octadecenoyl,2-(9Z)-octadecenoyl, 18:1(11Z)/18:1(9Z)) + H+ + octadecanoate (n-C18:0)  (cytosol)
   Genes: A0A2K3D710

1079. triacylglycerol acylhydrolase (18:1(11Z)/18:1(9Z)/18:0) (No12)
   2.7778e-07 prot_A0A2K3D3D3 + pmet_TAGAH18111Z1819Z180 -> 1,2-Diacyl-sn-glycerol (1-(11Z)-octadecenoyl,2-(9Z)-octadecenoyl, 18:1(11Z)/18:1(9Z)) + H+ + octadecanoate (n-C18:0)  (cytosol)
   Genes: A0A2K3D3D3

1080. triacylglycerol acylhydrolase (18:1(11Z)/18:1(9Z)/18:0) (No13)
   2.7778e-07 prot_A0A2K3CNS0 + pmet_TAGAH18111Z1819Z180 -> 1,2-Diacyl-sn-glycerol (1-(11Z)-octadecenoyl,2-(9Z)-octadecenoyl, 18:1(11Z)/18:1(9Z)) + H+ + octadecanoate (n-C18:0)  (cytosol)
   Genes: A0A2K3CNS0

1081. triacylglycerol acylhydrolase (18:1(11Z)/18:1(9Z)/18:0) (No14)
   2.7778e-07 prot_A0A2K3CNU4 + pmet_TAGAH18111Z1819Z180 -> 1,2-Diacyl-sn-glycerol (1-(11Z)-octadecenoyl,2-(9Z)-octadecenoyl, 18:1(11Z)/18:1(9Z)) + H+ + octadecanoate (n-C18:0)  (cytosol)
   Genes: A0A2K3CNU4

1082. triacylglycerol acylhydrolase (18:1(11Z)/18:1(9Z)/18:0) (No15)
   2.7778e-07 prot_A0A2K3DJ66 + pmet_TAGAH18111Z1819Z180 -> 1,2-Diacyl-sn-glycerol (1-(11Z)-octadecenoyl,2-(9Z)-octadecenoyl, 18:1(11Z)/18:1(9Z)) + H+ + octadecanoate (n-C18:0)  (cytosol)
   Genes: A0A2K3DJ66

1083. acyl-CoA: diacylglycerol acyltransferase (18:0) (No2)
   7.1408e-08 prot_R9YW17 + pmet_ACOADAGAT18111Z1819Z180 -> Coenzyme A + Triacylglycerol (18:1(11Z)/18:1(9Z)/18:0)  (cytosol)
   Genes: R9YW17

1084. acyl-CoA: diacylglycerol acyltransferase (18:0) (No3)
   7.1408e-08 prot_A8IXB2 + pmet_ACOADAGAT18111Z1819Z180 -> Coenzyme A + Triacylglycerol (18:1(11Z)/18:1(9Z)/18:0)  (cytosol)
   Genes: A8IXB2

1085. acyl-CoA: diacylglycerol acyltransferase (18:0) (No4)
   7.1408e-08 prot_A8J110 + pmet_ACOADAGAT18111Z1819Z180 -> Coenzyme A + Triacylglycerol (18:1(11Z)/18:1(9Z)/18:0)  (cytosol)
   Genes: A8J110

1086. acyl-CoA: diacylglycerol acyltransferase (18:0) (No5)
   7.1408e-08 prot_A8INZ7 + pmet_ACOADAGAT18111Z1819Z180 -> Coenzyme A + Triacylglycerol (18:1(11Z)/18:1(9Z)/18:0)  (cytosol)
   Genes: A8INZ7

1087. acyl-CoA: diacylglycerol acyltransferase (18:0) (No6)
   7.1408e-08 prot_A0A2K3E0F5 + pmet_ACOADAGAT18111Z1819Z180 -> Coenzyme A + Triacylglycerol (18:1(11Z)/18:1(9Z)/18:0)  (cytosol)
   Genes: A0A2K3E0F5

1088. triacylglycerol acylhydrolase (18:1(11Z)/18:1(9Z)/18:1(9Z)) (No2)
   2.7778e-07 prot_A0A2K3DV73 + pmet_TAGAH18111Z1819Z1819Z -> 1,2-Diacyl-sn-glycerol (1-(11Z)-octadecenoyl,2-(9Z)-octadecenoyl, 18:1(11Z)/18:1(9Z)) + H+ + octadecenoate (18:1(9Z))  (cytosol)
   Genes: A0A2K3DV73

1089. triacylglycerol acylhydrolase (18:1(11Z)/18:1(9Z)/18:1(9Z)) (No3)
   2.7778e-07 prot_A0A2K3CX99 + pmet_TAGAH18111Z1819Z1819Z -> 1,2-Diacyl-sn-glycerol (1-(11Z)-octadecenoyl,2-(9Z)-octadecenoyl, 18:1(11Z)/18:1(9Z)) + H+ + octadecenoate (18:1(9Z))  (cytosol)
   Genes: A0A2K3CX99

1090. triacylglycerol acylhydrolase (18:1(11Z)/18:1(9Z)/18:1(9Z)) (No4)
   2.7778e-07 prot_A0A2K3CXJ3 + pmet_TAGAH18111Z1819Z1819Z -> 1,2-Diacyl-sn-glycerol (1-(11Z)-octadecenoyl,2-(9Z)-octadecenoyl, 18:1(11Z)/18:1(9Z)) + H+ + octadecenoate (18:1(9Z))  (cytosol)
   Genes: A0A2K3CXJ3

1091. triacylglycerol acylhydrolase (18:1(11Z)/18:1(9Z)/18:1(9Z)) (No5)
   2.7778e-07 prot_A8J056 + pmet_TAGAH18111Z1819Z1819Z -> 1,2-Diacyl-sn-glycerol (1-(11Z)-octadecenoyl,2-(9Z)-octadecenoyl, 18:1(11Z)/18:1(9Z)) + H+ + octadecenoate (18:1(9Z))  (cytosol)
   Genes: A8J056

1092. triacylglycerol acylhydrolase (18:1(11Z)/18:1(9Z)/18:1(9Z)) (No6)
   2.7778e-07 prot_A0A2K3DYG4 + pmet_TAGAH18111Z1819Z1819Z -> 1,2-Diacyl-sn-glycerol (1-(11Z)-octadecenoyl,2-(9Z)-octadecenoyl, 18:1(11Z)/18:1(9Z)) + H+ + octadecenoate (18:1(9Z))  (cytosol)
   Genes: A0A2K3DYG4

1093. triacylglycerol acylhydrolase (18:1(11Z)/18:1(9Z)/18:1(9Z)) (No7)
   2.7778e-07 prot_A0A2K3DSP4 + pmet_TAGAH18111Z1819Z1819Z -> 1,2-Diacyl-sn-glycerol (1-(11Z)-octadecenoyl,2-(9Z)-octadecenoyl, 18:1(11Z)/18:1(9Z)) + H+ + octadecenoate (18:1(9Z))  (cytosol)
   Genes: A0A2K3DSP4

1094. triacylglycerol acylhydrolase (18:1(11Z)/18:1(9Z)/18:1(9Z)) (No8)
   2.7778e-07 prot_A0A2K3DNL2 + pmet_TAGAH18111Z1819Z1819Z -> 1,2-Diacyl-sn-glycerol (1-(11Z)-octadecenoyl,2-(9Z)-octadecenoyl, 18:1(11Z)/18:1(9Z)) + H+ + octadecenoate (18:1(9Z))  (cytosol)
   Genes: A0A2K3DNL2

1095. triacylglycerol acylhydrolase (18:1(11Z)/18:1(9Z)/18:1(9Z)) (No9)
   2.7778e-07 prot_A0A2K3DJA9 + pmet_TAGAH18111Z1819Z1819Z -> 1,2-Diacyl-sn-glycerol (1-(11Z)-octadecenoyl,2-(9Z)-octadecenoyl, 18:1(11Z)/18:1(9Z)) + H+ + octadecenoate (18:1(9Z))  (cytosol)
   Genes: A0A2K3DJA9

1096. triacylglycerol acylhydrolase (18:1(11Z)/18:1(9Z)/18:1(9Z)) (No10)
   2.7778e-07 prot_A0A2K3D712 + pmet_TAGAH18111Z1819Z1819Z -> 1,2-Diacyl-sn-glycerol (1-(11Z)-octadecenoyl,2-(9Z)-octadecenoyl, 18:1(11Z)/18:1(9Z)) + H+ + octadecenoate (18:1(9Z))  (cytosol)
   Genes: A0A2K3D712

1097. triacylglycerol acylhydrolase (18:1(11Z)/18:1(9Z)/18:1(9Z)) (No11)
   2.7778e-07 prot_A0A2K3D710 + pmet_TAGAH18111Z1819Z1819Z -> 1,2-Diacyl-sn-glycerol (1-(11Z)-octadecenoyl,2-(9Z)-octadecenoyl, 18:1(11Z)/18:1(9Z)) + H+ + octadecenoate (18:1(9Z))  (cytosol)
   Genes: A0A2K3D710

1098. triacylglycerol acylhydrolase (18:1(11Z)/18:1(9Z)/18:1(9Z)) (No12)
   2.7778e-07 prot_A0A2K3D3D3 + pmet_TAGAH18111Z1819Z1819Z -> 1,2-Diacyl-sn-glycerol (1-(11Z)-octadecenoyl,2-(9Z)-octadecenoyl, 18:1(11Z)/18:1(9Z)) + H+ + octadecenoate (18:1(9Z))  (cytosol)
   Genes: A0A2K3D3D3

1099. triacylglycerol acylhydrolase (18:1(11Z)/18:1(9Z)/18:1(9Z)) (No13)
   2.7778e-07 prot_A0A2K3CNS0 + pmet_TAGAH18111Z1819Z1819Z -> 1,2-Diacyl-sn-glycerol (1-(11Z)-octadecenoyl,2-(9Z)-octadecenoyl, 18:1(11Z)/18:1(9Z)) + H+ + octadecenoate (18:1(9Z))  (cytosol)
   Genes: A0A2K3CNS0

1100. triacylglycerol acylhydrolase (18:1(11Z)/18:1(9Z)/18:1(9Z)) (No14)
   2.7778e-07 prot_A0A2K3CNU4 + pmet_TAGAH18111Z1819Z1819Z -> 1,2-Diacyl-sn-glycerol (1-(11Z)-octadecenoyl,2-(9Z)-octadecenoyl, 18:1(11Z)/18:1(9Z)) + H+ + octadecenoate (18:1(9Z))  (cytosol)
   Genes: A0A2K3CNU4

1101. triacylglycerol acylhydrolase (18:1(11Z)/18:1(9Z)/18:1(9Z)) (No15)
   2.7778e-07 prot_A0A2K3DJ66 + pmet_TAGAH18111Z1819Z1819Z -> 1,2-Diacyl-sn-glycerol (1-(11Z)-octadecenoyl,2-(9Z)-octadecenoyl, 18:1(11Z)/18:1(9Z)) + H+ + octadecenoate (18:1(9Z))  (cytosol)
   Genes: A0A2K3DJ66

1102. triacylglycerol acylhydrolase (18:1(11Z)/18:1(9Z)/18:1(11Z)) (No2)
   2.7778e-07 prot_A0A2K3DV73 + pmet_TAGAH18111Z1819Z18111Z -> 1,2-Diacyl-sn-glycerol (1-(11Z)-octadecenoyl,2-(9Z)-octadecenoyl, 18:1(11Z)/18:1(9Z)) + H+ + octadecenoate (18:1(11Z))  (cytosol)
   Genes: A0A2K3DV73

1103. triacylglycerol acylhydrolase (18:1(11Z)/18:1(9Z)/18:1(11Z)) (No3)
   2.7778e-07 prot_A0A2K3CX99 + pmet_TAGAH18111Z1819Z18111Z -> 1,2-Diacyl-sn-glycerol (1-(11Z)-octadecenoyl,2-(9Z)-octadecenoyl, 18:1(11Z)/18:1(9Z)) + H+ + octadecenoate (18:1(11Z))  (cytosol)
   Genes: A0A2K3CX99

1104. triacylglycerol acylhydrolase (18:1(11Z)/18:1(9Z)/18:1(11Z)) (No4)
   2.7778e-07 prot_A0A2K3CXJ3 + pmet_TAGAH18111Z1819Z18111Z -> 1,2-Diacyl-sn-glycerol (1-(11Z)-octadecenoyl,2-(9Z)-octadecenoyl, 18:1(11Z)/18:1(9Z)) + H+ + octadecenoate (18:1(11Z))  (cytosol)
   Genes: A0A2K3CXJ3

1105. triacylglycerol acylhydrolase (18:1(11Z)/18:1(9Z)/18:1(11Z)) (No5)
   2.7778e-07 prot_A8J056 + pmet_TAGAH18111Z1819Z18111Z -> 1,2-Diacyl-sn-glycerol (1-(11Z)-octadecenoyl,2-(9Z)-octadecenoyl, 18:1(11Z)/18:1(9Z)) + H+ + octadecenoate (18:1(11Z))  (cytosol)
   Genes: A8J056

1106. triacylglycerol acylhydrolase (18:1(11Z)/18:1(9Z)/18:1(11Z)) (No6)
   2.7778e-07 prot_A0A2K3DYG4 + pmet_TAGAH18111Z1819Z18111Z -> 1,2-Diacyl-sn-glycerol (1-(11Z)-octadecenoyl,2-(9Z)-octadecenoyl, 18:1(11Z)/18:1(9Z)) + H+ + octadecenoate (18:1(11Z))  (cytosol)
   Genes: A0A2K3DYG4

1107. triacylglycerol acylhydrolase (18:1(11Z)/18:1(9Z)/18:1(11Z)) (No7)
   2.7778e-07 prot_A0A2K3DSP4 + pmet_TAGAH18111Z1819Z18111Z -> 1,2-Diacyl-sn-glycerol (1-(11Z)-octadecenoyl,2-(9Z)-octadecenoyl, 18:1(11Z)/18:1(9Z)) + H+ + octadecenoate (18:1(11Z))  (cytosol)
   Genes: A0A2K3DSP4

1108. triacylglycerol acylhydrolase (18:1(11Z)/18:1(9Z)/18:1(11Z)) (No8)
   2.7778e-07 prot_A0A2K3DNL2 + pmet_TAGAH18111Z1819Z18111Z -> 1,2-Diacyl-sn-glycerol (1-(11Z)-octadecenoyl,2-(9Z)-octadecenoyl, 18:1(11Z)/18:1(9Z)) + H+ + octadecenoate (18:1(11Z))  (cytosol)
   Genes: A0A2K3DNL2

1109. triacylglycerol acylhydrolase (18:1(11Z)/18:1(9Z)/18:1(11Z)) (No9)
   2.7778e-07 prot_A0A2K3DJA9 + pmet_TAGAH18111Z1819Z18111Z -> 1,2-Diacyl-sn-glycerol (1-(11Z)-octadecenoyl,2-(9Z)-octadecenoyl, 18:1(11Z)/18:1(9Z)) + H+ + octadecenoate (18:1(11Z))  (cytosol)
   Genes: A0A2K3DJA9

1110. triacylglycerol acylhydrolase (18:1(11Z)/18:1(9Z)/18:1(11Z)) (No10)
   2.7778e-07 prot_A0A2K3D712 + pmet_TAGAH18111Z1819Z18111Z -> 1,2-Diacyl-sn-glycerol (1-(11Z)-octadecenoyl,2-(9Z)-octadecenoyl, 18:1(11Z)/18:1(9Z)) + H+ + octadecenoate (18:1(11Z))  (cytosol)
   Genes: A0A2K3D712

1111. triacylglycerol acylhydrolase (18:1(11Z)/18:1(9Z)/18:1(11Z)) (No11)
   2.7778e-07 prot_A0A2K3D710 + pmet_TAGAH18111Z1819Z18111Z -> 1,2-Diacyl-sn-glycerol (1-(11Z)-octadecenoyl,2-(9Z)-octadecenoyl, 18:1(11Z)/18:1(9Z)) + H+ + octadecenoate (18:1(11Z))  (cytosol)
   Genes: A0A2K3D710

1112. triacylglycerol acylhydrolase (18:1(11Z)/18:1(9Z)/18:1(11Z)) (No12)
   2.7778e-07 prot_A0A2K3D3D3 + pmet_TAGAH18111Z1819Z18111Z -> 1,2-Diacyl-sn-glycerol (1-(11Z)-octadecenoyl,2-(9Z)-octadecenoyl, 18:1(11Z)/18:1(9Z)) + H+ + octadecenoate (18:1(11Z))  (cytosol)
   Genes: A0A2K3D3D3

1113. triacylglycerol acylhydrolase (18:1(11Z)/18:1(9Z)/18:1(11Z)) (No13)
   2.7778e-07 prot_A0A2K3CNS0 + pmet_TAGAH18111Z1819Z18111Z -> 1,2-Diacyl-sn-glycerol (1-(11Z)-octadecenoyl,2-(9Z)-octadecenoyl, 18:1(11Z)/18:1(9Z)) + H+ + octadecenoate (18:1(11Z))  (cytosol)
   Genes: A0A2K3CNS0

1114. triacylglycerol acylhydrolase (18:1(11Z)/18:1(9Z)/18:1(11Z)) (No14)
   2.7778e-07 prot_A0A2K3CNU4 + pmet_TAGAH18111Z1819Z18111Z -> 1,2-Diacyl-sn-glycerol (1-(11Z)-octadecenoyl,2-(9Z)-octadecenoyl, 18:1(11Z)/18:1(9Z)) + H+ + octadecenoate (18:1(11Z))  (cytosol)
   Genes: A0A2K3CNU4

1115. triacylglycerol acylhydrolase (18:1(11Z)/18:1(9Z)/18:1(11Z)) (No15)
   2.7778e-07 prot_A0A2K3DJ66 + pmet_TAGAH18111Z1819Z18111Z -> 1,2-Diacyl-sn-glycerol (1-(11Z)-octadecenoyl,2-(9Z)-octadecenoyl, 18:1(11Z)/18:1(9Z)) + H+ + octadecenoate (18:1(11Z))  (cytosol)
   Genes: A0A2K3DJ66

1116. diacylglycerol kinase (18:1(11Z)/18:1(11Z)) (No2)
   1.2077e-05 prot_A0A2K3DJB5 + pmet_DAGK181 -> ADP + H+ + 1-(11Z)-octadecenoyl,2-(11Z)-octadecenoyl-sn-glycerol 3-phosphate  (cytosol)
   Genes: A0A2K3DJB5

1117. triacylglycerol acylhydrolase (18:1(11Z)/18:1(11Z)/18:4(5Z,9Z,12Z,15Z)) (No2)
   2.7778e-07 prot_A0A2K3DV73 + pmet_TAGAH18111Z18111Z1845Z9Z12Z15Z -> 1,2-Diacyl-sn-glycerol (1,2-di-(11Z)-octadecenoyl, 18:1(11Z)/18:1(11Z)) + coniferonic acid (18:4(5Z,9Z,12Z,15Z))  (cytosol)
   Genes: A0A2K3DV73

1118. triacylglycerol acylhydrolase (18:1(11Z)/18:1(11Z)/18:4(5Z,9Z,12Z,15Z)) (No3)
   2.7778e-07 prot_A0A2K3CX99 + pmet_TAGAH18111Z18111Z1845Z9Z12Z15Z -> 1,2-Diacyl-sn-glycerol (1,2-di-(11Z)-octadecenoyl, 18:1(11Z)/18:1(11Z)) + coniferonic acid (18:4(5Z,9Z,12Z,15Z))  (cytosol)
   Genes: A0A2K3CX99

1119. triacylglycerol acylhydrolase (18:1(11Z)/18:1(11Z)/18:4(5Z,9Z,12Z,15Z)) (No4)
   2.7778e-07 prot_A0A2K3CXJ3 + pmet_TAGAH18111Z18111Z1845Z9Z12Z15Z -> 1,2-Diacyl-sn-glycerol (1,2-di-(11Z)-octadecenoyl, 18:1(11Z)/18:1(11Z)) + coniferonic acid (18:4(5Z,9Z,12Z,15Z))  (cytosol)
   Genes: A0A2K3CXJ3

1120. triacylglycerol acylhydrolase (18:1(11Z)/18:1(11Z)/18:4(5Z,9Z,12Z,15Z)) (No5)
   2.7778e-07 prot_A8J056 + pmet_TAGAH18111Z18111Z1845Z9Z12Z15Z -> 1,2-Diacyl-sn-glycerol (1,2-di-(11Z)-octadecenoyl, 18:1(11Z)/18:1(11Z)) + coniferonic acid (18:4(5Z,9Z,12Z,15Z))  (cytosol)
   Genes: A8J056

1121. triacylglycerol acylhydrolase (18:1(11Z)/18:1(11Z)/18:4(5Z,9Z,12Z,15Z)) (No6)
   2.7778e-07 prot_A0A2K3DYG4 + pmet_TAGAH18111Z18111Z1845Z9Z12Z15Z -> 1,2-Diacyl-sn-glycerol (1,2-di-(11Z)-octadecenoyl, 18:1(11Z)/18:1(11Z)) + coniferonic acid (18:4(5Z,9Z,12Z,15Z))  (cytosol)
   Genes: A0A2K3DYG4

1122. triacylglycerol acylhydrolase (18:1(11Z)/18:1(11Z)/18:4(5Z,9Z,12Z,15Z)) (No7)
   2.7778e-07 prot_A0A2K3DSP4 + pmet_TAGAH18111Z18111Z1845Z9Z12Z15Z -> 1,2-Diacyl-sn-glycerol (1,2-di-(11Z)-octadecenoyl, 18:1(11Z)/18:1(11Z)) + coniferonic acid (18:4(5Z,9Z,12Z,15Z))  (cytosol)
   Genes: A0A2K3DSP4

1123. triacylglycerol acylhydrolase (18:1(11Z)/18:1(11Z)/18:4(5Z,9Z,12Z,15Z)) (No8)
   2.7778e-07 prot_A0A2K3DNL2 + pmet_TAGAH18111Z18111Z1845Z9Z12Z15Z -> 1,2-Diacyl-sn-glycerol (1,2-di-(11Z)-octadecenoyl, 18:1(11Z)/18:1(11Z)) + coniferonic acid (18:4(5Z,9Z,12Z,15Z))  (cytosol)
   Genes: A0A2K3DNL2

1124. triacylglycerol acylhydrolase (18:1(11Z)/18:1(11Z)/18:4(5Z,9Z,12Z,15Z)) (No9)
   2.7778e-07 prot_A0A2K3DJA9 + pmet_TAGAH18111Z18111Z1845Z9Z12Z15Z -> 1,2-Diacyl-sn-glycerol (1,2-di-(11Z)-octadecenoyl, 18:1(11Z)/18:1(11Z)) + coniferonic acid (18:4(5Z,9Z,12Z,15Z))  (cytosol)
   Genes: A0A2K3DJA9

1125. triacylglycerol acylhydrolase (18:1(11Z)/18:1(11Z)/18:4(5Z,9Z,12Z,15Z)) (No10)
   2.7778e-07 prot_A0A2K3D712 + pmet_TAGAH18111Z18111Z1845Z9Z12Z15Z -> 1,2-Diacyl-sn-glycerol (1,2-di-(11Z)-octadecenoyl, 18:1(11Z)/18:1(11Z)) + coniferonic acid (18:4(5Z,9Z,12Z,15Z))  (cytosol)
   Genes: A0A2K3D712

1126. triacylglycerol acylhydrolase (18:1(11Z)/18:1(11Z)/18:4(5Z,9Z,12Z,15Z)) (No11)
   2.7778e-07 prot_A0A2K3D710 + pmet_TAGAH18111Z18111Z1845Z9Z12Z15Z -> 1,2-Diacyl-sn-glycerol (1,2-di-(11Z)-octadecenoyl, 18:1(11Z)/18:1(11Z)) + coniferonic acid (18:4(5Z,9Z,12Z,15Z))  (cytosol)
   Genes: A0A2K3D710

1127. triacylglycerol acylhydrolase (18:1(11Z)/18:1(11Z)/18:4(5Z,9Z,12Z,15Z)) (No12)
   2.7778e-07 prot_A0A2K3D3D3 + pmet_TAGAH18111Z18111Z1845Z9Z12Z15Z -> 1,2-Diacyl-sn-glycerol (1,2-di-(11Z)-octadecenoyl, 18:1(11Z)/18:1(11Z)) + coniferonic acid (18:4(5Z,9Z,12Z,15Z))  (cytosol)
   Genes: A0A2K3D3D3

1128. triacylglycerol acylhydrolase (18:1(11Z)/18:1(11Z)/18:4(5Z,9Z,12Z,15Z)) (No13)
   2.7778e-07 prot_A0A2K3CNS0 + pmet_TAGAH18111Z18111Z1845Z9Z12Z15Z -> 1,2-Diacyl-sn-glycerol (1,2-di-(11Z)-octadecenoyl, 18:1(11Z)/18:1(11Z)) + coniferonic acid (18:4(5Z,9Z,12Z,15Z))  (cytosol)
   Genes: A0A2K3CNS0

1129. triacylglycerol acylhydrolase (18:1(11Z)/18:1(11Z)/18:4(5Z,9Z,12Z,15Z)) (No14)
   2.7778e-07 prot_A0A2K3CNU4 + pmet_TAGAH18111Z18111Z1845Z9Z12Z15Z -> 1,2-Diacyl-sn-glycerol (1,2-di-(11Z)-octadecenoyl, 18:1(11Z)/18:1(11Z)) + coniferonic acid (18:4(5Z,9Z,12Z,15Z))  (cytosol)
   Genes: A0A2K3CNU4

1130. triacylglycerol acylhydrolase (18:1(11Z)/18:1(11Z)/18:4(5Z,9Z,12Z,15Z)) (No15)
   2.7778e-07 prot_A0A2K3DJ66 + pmet_TAGAH18111Z18111Z1845Z9Z12Z15Z -> 1,2-Diacyl-sn-glycerol (1,2-di-(11Z)-octadecenoyl, 18:1(11Z)/18:1(11Z)) + coniferonic acid (18:4(5Z,9Z,12Z,15Z))  (cytosol)
   Genes: A0A2K3DJ66

1131. acyl-CoA: diacylglycerol acyltransferase (18:4(5Z,9Z,12Z,15Z)) (No2)
   7.1408e-08 prot_R9YW17 + pmet_ACOADAGAT18111Z18111Z1845Z9Z12Z15Z -> Coenzyme A + Triacylglycerol (18:1(11Z)/18:1(11Z)/18:4(5Z,9Z,12Z,15Z))  (cytosol)
   Genes: R9YW17

1132. acyl-CoA: diacylglycerol acyltransferase (18:4(5Z,9Z,12Z,15Z)) (No3)
   7.1408e-08 prot_A8IXB2 + pmet_ACOADAGAT18111Z18111Z1845Z9Z12Z15Z -> Coenzyme A + Triacylglycerol (18:1(11Z)/18:1(11Z)/18:4(5Z,9Z,12Z,15Z))  (cytosol)
   Genes: A8IXB2

1133. acyl-CoA: diacylglycerol acyltransferase (18:4(5Z,9Z,12Z,15Z)) (No4)
   7.1408e-08 prot_A8J110 + pmet_ACOADAGAT18111Z18111Z1845Z9Z12Z15Z -> Coenzyme A + Triacylglycerol (18:1(11Z)/18:1(11Z)/18:4(5Z,9Z,12Z,15Z))  (cytosol)
   Genes: A8J110

1134. acyl-CoA: diacylglycerol acyltransferase (18:4(5Z,9Z,12Z,15Z)) (No5)
   7.1408e-08 prot_A8INZ7 + pmet_ACOADAGAT18111Z18111Z1845Z9Z12Z15Z -> Coenzyme A + Triacylglycerol (18:1(11Z)/18:1(11Z)/18:4(5Z,9Z,12Z,15Z))  (cytosol)
   Genes: A8INZ7

1135. acyl-CoA: diacylglycerol acyltransferase (18:4(5Z,9Z,12Z,15Z)) (No6)
   7.1408e-08 prot_A0A2K3E0F5 + pmet_ACOADAGAT18111Z18111Z1845Z9Z12Z15Z -> Coenzyme A + Triacylglycerol (18:1(11Z)/18:1(11Z)/18:4(5Z,9Z,12Z,15Z))  (cytosol)
   Genes: A0A2K3E0F5

1136. triacylglycerol acylhydrolase (18:1(11Z)/18:1(11Z)/18:3(5Z,9Z,12Z)) (No2)
   2.7778e-07 prot_A0A2K3DV73 + pmet_TAGAH18111Z18111Z1835Z9Z12Z -> 1,2-Diacyl-sn-glycerol (1,2-di-(11Z)-octadecenoyl, 18:1(11Z)/18:1(11Z)) + H+ + pinolenic acid (18:3(5Z,9Z,12Z))  (cytosol)
   Genes: A0A2K3DV73

1137. triacylglycerol acylhydrolase (18:1(11Z)/18:1(11Z)/18:3(5Z,9Z,12Z)) (No3)
   2.7778e-07 prot_A0A2K3CX99 + pmet_TAGAH18111Z18111Z1835Z9Z12Z -> 1,2-Diacyl-sn-glycerol (1,2-di-(11Z)-octadecenoyl, 18:1(11Z)/18:1(11Z)) + H+ + pinolenic acid (18:3(5Z,9Z,12Z))  (cytosol)
   Genes: A0A2K3CX99

1138. triacylglycerol acylhydrolase (18:1(11Z)/18:1(11Z)/18:3(5Z,9Z,12Z)) (No4)
   2.7778e-07 prot_A0A2K3CXJ3 + pmet_TAGAH18111Z18111Z1835Z9Z12Z -> 1,2-Diacyl-sn-glycerol (1,2-di-(11Z)-octadecenoyl, 18:1(11Z)/18:1(11Z)) + H+ + pinolenic acid (18:3(5Z,9Z,12Z))  (cytosol)
   Genes: A0A2K3CXJ3

1139. triacylglycerol acylhydrolase (18:1(11Z)/18:1(11Z)/18:3(5Z,9Z,12Z)) (No5)
   2.7778e-07 prot_A8J056 + pmet_TAGAH18111Z18111Z1835Z9Z12Z -> 1,2-Diacyl-sn-glycerol (1,2-di-(11Z)-octadecenoyl, 18:1(11Z)/18:1(11Z)) + H+ + pinolenic acid (18:3(5Z,9Z,12Z))  (cytosol)
   Genes: A8J056

1140. triacylglycerol acylhydrolase (18:1(11Z)/18:1(11Z)/18:3(5Z,9Z,12Z)) (No6)
   2.7778e-07 prot_A0A2K3DYG4 + pmet_TAGAH18111Z18111Z1835Z9Z12Z -> 1,2-Diacyl-sn-glycerol (1,2-di-(11Z)-octadecenoyl, 18:1(11Z)/18:1(11Z)) + H+ + pinolenic acid (18:3(5Z,9Z,12Z))  (cytosol)
   Genes: A0A2K3DYG4

1141. triacylglycerol acylhydrolase (18:1(11Z)/18:1(11Z)/18:3(5Z,9Z,12Z)) (No7)
   2.7778e-07 prot_A0A2K3DSP4 + pmet_TAGAH18111Z18111Z1835Z9Z12Z -> 1,2-Diacyl-sn-glycerol (1,2-di-(11Z)-octadecenoyl, 18:1(11Z)/18:1(11Z)) + H+ + pinolenic acid (18:3(5Z,9Z,12Z))  (cytosol)
   Genes: A0A2K3DSP4

1142. triacylglycerol acylhydrolase (18:1(11Z)/18:1(11Z)/18:3(5Z,9Z,12Z)) (No8)
   2.7778e-07 prot_A0A2K3DNL2 + pmet_TAGAH18111Z18111Z1835Z9Z12Z -> 1,2-Diacyl-sn-glycerol (1,2-di-(11Z)-octadecenoyl, 18:1(11Z)/18:1(11Z)) + H+ + pinolenic acid (18:3(5Z,9Z,12Z))  (cytosol)
   Genes: A0A2K3DNL2

1143. triacylglycerol acylhydrolase (18:1(11Z)/18:1(11Z)/18:3(5Z,9Z,12Z)) (No9)
   2.7778e-07 prot_A0A2K3DJA9 + pmet_TAGAH18111Z18111Z1835Z9Z12Z -> 1,2-Diacyl-sn-glycerol (1,2-di-(11Z)-octadecenoyl, 18:1(11Z)/18:1(11Z)) + H+ + pinolenic acid (18:3(5Z,9Z,12Z))  (cytosol)
   Genes: A0A2K3DJA9

1144. triacylglycerol acylhydrolase (18:1(11Z)/18:1(11Z)/18:3(5Z,9Z,12Z)) (No10)
   2.7778e-07 prot_A0A2K3D712 + pmet_TAGAH18111Z18111Z1835Z9Z12Z -> 1,2-Diacyl-sn-glycerol (1,2-di-(11Z)-octadecenoyl, 18:1(11Z)/18:1(11Z)) + H+ + pinolenic acid (18:3(5Z,9Z,12Z))  (cytosol)
   Genes: A0A2K3D712

1145. triacylglycerol acylhydrolase (18:1(11Z)/18:1(11Z)/18:3(5Z,9Z,12Z)) (No11)
   2.7778e-07 prot_A0A2K3D710 + pmet_TAGAH18111Z18111Z1835Z9Z12Z -> 1,2-Diacyl-sn-glycerol (1,2-di-(11Z)-octadecenoyl, 18:1(11Z)/18:1(11Z)) + H+ + pinolenic acid (18:3(5Z,9Z,12Z))  (cytosol)
   Genes: A0A2K3D710

1146. triacylglycerol acylhydrolase (18:1(11Z)/18:1(11Z)/18:3(5Z,9Z,12Z)) (No12)
   2.7778e-07 prot_A0A2K3D3D3 + pmet_TAGAH18111Z18111Z1835Z9Z12Z -> 1,2-Diacyl-sn-glycerol (1,2-di-(11Z)-octadecenoyl, 18:1(11Z)/18:1(11Z)) + H+ + pinolenic acid (18:3(5Z,9Z,12Z))  (cytosol)
   Genes: A0A2K3D3D3

1147. triacylglycerol acylhydrolase (18:1(11Z)/18:1(11Z)/18:3(5Z,9Z,12Z)) (No13)
   2.7778e-07 prot_A0A2K3CNS0 + pmet_TAGAH18111Z18111Z1835Z9Z12Z -> 1,2-Diacyl-sn-glycerol (1,2-di-(11Z)-octadecenoyl, 18:1(11Z)/18:1(11Z)) + H+ + pinolenic acid (18:3(5Z,9Z,12Z))  (cytosol)
   Genes: A0A2K3CNS0

1148. triacylglycerol acylhydrolase (18:1(11Z)/18:1(11Z)/18:3(5Z,9Z,12Z)) (No14)
   2.7778e-07 prot_A0A2K3CNU4 + pmet_TAGAH18111Z18111Z1835Z9Z12Z -> 1,2-Diacyl-sn-glycerol (1,2-di-(11Z)-octadecenoyl, 18:1(11Z)/18:1(11Z)) + H+ + pinolenic acid (18:3(5Z,9Z,12Z))  (cytosol)
   Genes: A0A2K3CNU4

1149. triacylglycerol acylhydrolase (18:1(11Z)/18:1(11Z)/18:3(5Z,9Z,12Z)) (No15)
   2.7778e-07 prot_A0A2K3DJ66 + pmet_TAGAH18111Z18111Z1835Z9Z12Z -> 1,2-Diacyl-sn-glycerol (1,2-di-(11Z)-octadecenoyl, 18:1(11Z)/18:1(11Z)) + H+ + pinolenic acid (18:3(5Z,9Z,12Z))  (cytosol)
   Genes: A0A2K3DJ66

1150. acyl-CoA: diacylglycerol acyltransferase (18:3(5Z,9Z,12Z)) (No2)
   7.1408e-08 prot_R9YW17 + pmet_ACOADAGAT18111Z18111Z1835Z9Z12Z -> Coenzyme A + Triacylglycerol (18:1(11Z)/18:1(11Z)/18:3(5Z,9Z,12Z))  (cytosol)
   Genes: R9YW17

1151. acyl-CoA: diacylglycerol acyltransferase (18:3(5Z,9Z,12Z)) (No3)
   7.1408e-08 prot_A8IXB2 + pmet_ACOADAGAT18111Z18111Z1835Z9Z12Z -> Coenzyme A + Triacylglycerol (18:1(11Z)/18:1(11Z)/18:3(5Z,9Z,12Z))  (cytosol)
   Genes: A8IXB2

1152. acyl-CoA: diacylglycerol acyltransferase (18:3(5Z,9Z,12Z)) (No4)
   7.1408e-08 prot_A8J110 + pmet_ACOADAGAT18111Z18111Z1835Z9Z12Z -> Coenzyme A + Triacylglycerol (18:1(11Z)/18:1(11Z)/18:3(5Z,9Z,12Z))  (cytosol)
   Genes: A8J110

1153. acyl-CoA: diacylglycerol acyltransferase (18:3(5Z,9Z,12Z)) (No5)
   7.1408e-08 prot_A8INZ7 + pmet_ACOADAGAT18111Z18111Z1835Z9Z12Z -> Coenzyme A + Triacylglycerol (18:1(11Z)/18:1(11Z)/18:3(5Z,9Z,12Z))  (cytosol)
   Genes: A8INZ7

1154. acyl-CoA: diacylglycerol acyltransferase (18:3(5Z,9Z,12Z)) (No6)
   7.1408e-08 prot_A0A2K3E0F5 + pmet_ACOADAGAT18111Z18111Z1835Z9Z12Z -> Coenzyme A + Triacylglycerol (18:1(11Z)/18:1(11Z)/18:3(5Z,9Z,12Z))  (cytosol)
   Genes: A0A2K3E0F5

1155. triacylglycerol acylhydrolase (18:1(11Z)/18:1(11Z)/18:0) (No2)
   2.7778e-07 prot_A0A2K3DV73 + pmet_TAGAH18111Z18111Z180 -> 1,2-Diacyl-sn-glycerol (1,2-di-(11Z)-octadecenoyl, 18:1(11Z)/18:1(11Z)) + H+ + octadecanoate (n-C18:0)  (cytosol)
   Genes: A0A2K3DV73

1156. triacylglycerol acylhydrolase (18:1(11Z)/18:1(11Z)/18:0) (No3)
   2.7778e-07 prot_A0A2K3CX99 + pmet_TAGAH18111Z18111Z180 -> 1,2-Diacyl-sn-glycerol (1,2-di-(11Z)-octadecenoyl, 18:1(11Z)/18:1(11Z)) + H+ + octadecanoate (n-C18:0)  (cytosol)
   Genes: A0A2K3CX99

1157. triacylglycerol acylhydrolase (18:1(11Z)/18:1(11Z)/18:0) (No4)
   2.7778e-07 prot_A0A2K3CXJ3 + pmet_TAGAH18111Z18111Z180 -> 1,2-Diacyl-sn-glycerol (1,2-di-(11Z)-octadecenoyl, 18:1(11Z)/18:1(11Z)) + H+ + octadecanoate (n-C18:0)  (cytosol)
   Genes: A0A2K3CXJ3

1158. triacylglycerol acylhydrolase (18:1(11Z)/18:1(11Z)/18:0) (No5)
   2.7778e-07 prot_A8J056 + pmet_TAGAH18111Z18111Z180 -> 1,2-Diacyl-sn-glycerol (1,2-di-(11Z)-octadecenoyl, 18:1(11Z)/18:1(11Z)) + H+ + octadecanoate (n-C18:0)  (cytosol)
   Genes: A8J056

1159. triacylglycerol acylhydrolase (18:1(11Z)/18:1(11Z)/18:0) (No6)
   2.7778e-07 prot_A0A2K3DYG4 + pmet_TAGAH18111Z18111Z180 -> 1,2-Diacyl-sn-glycerol (1,2-di-(11Z)-octadecenoyl, 18:1(11Z)/18:1(11Z)) + H+ + octadecanoate (n-C18:0)  (cytosol)
   Genes: A0A2K3DYG4

1160. triacylglycerol acylhydrolase (18:1(11Z)/18:1(11Z)/18:0) (No7)
   2.7778e-07 prot_A0A2K3DSP4 + pmet_TAGAH18111Z18111Z180 -> 1,2-Diacyl-sn-glycerol (1,2-di-(11Z)-octadecenoyl, 18:1(11Z)/18:1(11Z)) + H+ + octadecanoate (n-C18:0)  (cytosol)
   Genes: A0A2K3DSP4

1161. triacylglycerol acylhydrolase (18:1(11Z)/18:1(11Z)/18:0) (No8)
   2.7778e-07 prot_A0A2K3DNL2 + pmet_TAGAH18111Z18111Z180 -> 1,2-Diacyl-sn-glycerol (1,2-di-(11Z)-octadecenoyl, 18:1(11Z)/18:1(11Z)) + H+ + octadecanoate (n-C18:0)  (cytosol)
   Genes: A0A2K3DNL2

1162. triacylglycerol acylhydrolase (18:1(11Z)/18:1(11Z)/18:0) (No9)
   2.7778e-07 prot_A0A2K3DJA9 + pmet_TAGAH18111Z18111Z180 -> 1,2-Diacyl-sn-glycerol (1,2-di-(11Z)-octadecenoyl, 18:1(11Z)/18:1(11Z)) + H+ + octadecanoate (n-C18:0)  (cytosol)
   Genes: A0A2K3DJA9

1163. triacylglycerol acylhydrolase (18:1(11Z)/18:1(11Z)/18:0) (No10)
   2.7778e-07 prot_A0A2K3D712 + pmet_TAGAH18111Z18111Z180 -> 1,2-Diacyl-sn-glycerol (1,2-di-(11Z)-octadecenoyl, 18:1(11Z)/18:1(11Z)) + H+ + octadecanoate (n-C18:0)  (cytosol)
   Genes: A0A2K3D712

1164. triacylglycerol acylhydrolase (18:1(11Z)/18:1(11Z)/18:0) (No11)
   2.7778e-07 prot_A0A2K3D710 + pmet_TAGAH18111Z18111Z180 -> 1,2-Diacyl-sn-glycerol (1,2-di-(11Z)-octadecenoyl, 18:1(11Z)/18:1(11Z)) + H+ + octadecanoate (n-C18:0)  (cytosol)
   Genes: A0A2K3D710

1165. triacylglycerol acylhydrolase (18:1(11Z)/18:1(11Z)/18:0) (No12)
   2.7778e-07 prot_A0A2K3D3D3 + pmet_TAGAH18111Z18111Z180 -> 1,2-Diacyl-sn-glycerol (1,2-di-(11Z)-octadecenoyl, 18:1(11Z)/18:1(11Z)) + H+ + octadecanoate (n-C18:0)  (cytosol)
   Genes: A0A2K3D3D3

1166. triacylglycerol acylhydrolase (18:1(11Z)/18:1(11Z)/18:0) (No13)
   2.7778e-07 prot_A0A2K3CNS0 + pmet_TAGAH18111Z18111Z180 -> 1,2-Diacyl-sn-glycerol (1,2-di-(11Z)-octadecenoyl, 18:1(11Z)/18:1(11Z)) + H+ + octadecanoate (n-C18:0)  (cytosol)
   Genes: A0A2K3CNS0

1167. triacylglycerol acylhydrolase (18:1(11Z)/18:1(11Z)/18:0) (No14)
   2.7778e-07 prot_A0A2K3CNU4 + pmet_TAGAH18111Z18111Z180 -> 1,2-Diacyl-sn-glycerol (1,2-di-(11Z)-octadecenoyl, 18:1(11Z)/18:1(11Z)) + H+ + octadecanoate (n-C18:0)  (cytosol)
   Genes: A0A2K3CNU4

1168. triacylglycerol acylhydrolase (18:1(11Z)/18:1(11Z)/18:0) (No15)
   2.7778e-07 prot_A0A2K3DJ66 + pmet_TAGAH18111Z18111Z180 -> 1,2-Diacyl-sn-glycerol (1,2-di-(11Z)-octadecenoyl, 18:1(11Z)/18:1(11Z)) + H+ + octadecanoate (n-C18:0)  (cytosol)
   Genes: A0A2K3DJ66

1169. acyl-CoA: diacylglycerol acyltransferase (18:0) (No2)
   7.1408e-08 prot_R9YW17 + pmet_ACOADAGAT18111Z18111Z180 -> Coenzyme A + Triacylglycerol (18:1(11Z)/18:1(11Z)/18:0)  (cytosol)
   Genes: R9YW17

1170. acyl-CoA: diacylglycerol acyltransferase (18:0) (No3)
   7.1408e-08 prot_A8IXB2 + pmet_ACOADAGAT18111Z18111Z180 -> Coenzyme A + Triacylglycerol (18:1(11Z)/18:1(11Z)/18:0)  (cytosol)
   Genes: A8IXB2

1171. acyl-CoA: diacylglycerol acyltransferase (18:0) (No4)
   7.1408e-08 prot_A8J110 + pmet_ACOADAGAT18111Z18111Z180 -> Coenzyme A + Triacylglycerol (18:1(11Z)/18:1(11Z)/18:0)  (cytosol)
   Genes: A8J110

1172. acyl-CoA: diacylglycerol acyltransferase (18:0) (No5)
   7.1408e-08 prot_A8INZ7 + pmet_ACOADAGAT18111Z18111Z180 -> Coenzyme A + Triacylglycerol (18:1(11Z)/18:1(11Z)/18:0)  (cytosol)
   Genes: A8INZ7

1173. acyl-CoA: diacylglycerol acyltransferase (18:0) (No6)
   7.1408e-08 prot_A0A2K3E0F5 + pmet_ACOADAGAT18111Z18111Z180 -> Coenzyme A + Triacylglycerol (18:1(11Z)/18:1(11Z)/18:0)  (cytosol)
   Genes: A0A2K3E0F5

1174. triacylglycerol acylhydrolase (18:1(11Z)/18:1(11Z)/18:1(9Z)) (No2)
   2.7778e-07 prot_A0A2K3DV73 + pmet_TAGAH18111Z18111Z1819Z -> 1,2-Diacyl-sn-glycerol (1,2-di-(11Z)-octadecenoyl, 18:1(11Z)/18:1(11Z)) + H+ + octadecenoate (18:1(9Z))  (cytosol)
   Genes: A0A2K3DV73

1175. triacylglycerol acylhydrolase (18:1(11Z)/18:1(11Z)/18:1(9Z)) (No3)
   2.7778e-07 prot_A0A2K3CX99 + pmet_TAGAH18111Z18111Z1819Z -> 1,2-Diacyl-sn-glycerol (1,2-di-(11Z)-octadecenoyl, 18:1(11Z)/18:1(11Z)) + H+ + octadecenoate (18:1(9Z))  (cytosol)
   Genes: A0A2K3CX99

1176. triacylglycerol acylhydrolase (18:1(11Z)/18:1(11Z)/18:1(9Z)) (No4)
   2.7778e-07 prot_A0A2K3CXJ3 + pmet_TAGAH18111Z18111Z1819Z -> 1,2-Diacyl-sn-glycerol (1,2-di-(11Z)-octadecenoyl, 18:1(11Z)/18:1(11Z)) + H+ + octadecenoate (18:1(9Z))  (cytosol)
   Genes: A0A2K3CXJ3

1177. triacylglycerol acylhydrolase (18:1(11Z)/18:1(11Z)/18:1(9Z)) (No5)
   2.7778e-07 prot_A8J056 + pmet_TAGAH18111Z18111Z1819Z -> 1,2-Diacyl-sn-glycerol (1,2-di-(11Z)-octadecenoyl, 18:1(11Z)/18:1(11Z)) + H+ + octadecenoate (18:1(9Z))  (cytosol)
   Genes: A8J056

1178. triacylglycerol acylhydrolase (18:1(11Z)/18:1(11Z)/18:1(9Z)) (No6)
   2.7778e-07 prot_A0A2K3DYG4 + pmet_TAGAH18111Z18111Z1819Z -> 1,2-Diacyl-sn-glycerol (1,2-di-(11Z)-octadecenoyl, 18:1(11Z)/18:1(11Z)) + H+ + octadecenoate (18:1(9Z))  (cytosol)
   Genes: A0A2K3DYG4

1179. triacylglycerol acylhydrolase (18:1(11Z)/18:1(11Z)/18:1(9Z)) (No7)
   2.7778e-07 prot_A0A2K3DSP4 + pmet_TAGAH18111Z18111Z1819Z -> 1,2-Diacyl-sn-glycerol (1,2-di-(11Z)-octadecenoyl, 18:1(11Z)/18:1(11Z)) + H+ + octadecenoate (18:1(9Z))  (cytosol)
   Genes: A0A2K3DSP4

1180. triacylglycerol acylhydrolase (18:1(11Z)/18:1(11Z)/18:1(9Z)) (No8)
   2.7778e-07 prot_A0A2K3DNL2 + pmet_TAGAH18111Z18111Z1819Z -> 1,2-Diacyl-sn-glycerol (1,2-di-(11Z)-octadecenoyl, 18:1(11Z)/18:1(11Z)) + H+ + octadecenoate (18:1(9Z))  (cytosol)
   Genes: A0A2K3DNL2

1181. triacylglycerol acylhydrolase (18:1(11Z)/18:1(11Z)/18:1(9Z)) (No9)
   2.7778e-07 prot_A0A2K3DJA9 + pmet_TAGAH18111Z18111Z1819Z -> 1,2-Diacyl-sn-glycerol (1,2-di-(11Z)-octadecenoyl, 18:1(11Z)/18:1(11Z)) + H+ + octadecenoate (18:1(9Z))  (cytosol)
   Genes: A0A2K3DJA9

1182. triacylglycerol acylhydrolase (18:1(11Z)/18:1(11Z)/18:1(9Z)) (No10)
   2.7778e-07 prot_A0A2K3D712 + pmet_TAGAH18111Z18111Z1819Z -> 1,2-Diacyl-sn-glycerol (1,2-di-(11Z)-octadecenoyl, 18:1(11Z)/18:1(11Z)) + H+ + octadecenoate (18:1(9Z))  (cytosol)
   Genes: A0A2K3D712

1183. triacylglycerol acylhydrolase (18:1(11Z)/18:1(11Z)/18:1(9Z)) (No11)
   2.7778e-07 prot_A0A2K3D710 + pmet_TAGAH18111Z18111Z1819Z -> 1,2-Diacyl-sn-glycerol (1,2-di-(11Z)-octadecenoyl, 18:1(11Z)/18:1(11Z)) + H+ + octadecenoate (18:1(9Z))  (cytosol)
   Genes: A0A2K3D710

1184. triacylglycerol acylhydrolase (18:1(11Z)/18:1(11Z)/18:1(9Z)) (No12)
   2.7778e-07 prot_A0A2K3D3D3 + pmet_TAGAH18111Z18111Z1819Z -> 1,2-Diacyl-sn-glycerol (1,2-di-(11Z)-octadecenoyl, 18:1(11Z)/18:1(11Z)) + H+ + octadecenoate (18:1(9Z))  (cytosol)
   Genes: A0A2K3D3D3

1185. triacylglycerol acylhydrolase (18:1(11Z)/18:1(11Z)/18:1(9Z)) (No13)
   2.7778e-07 prot_A0A2K3CNS0 + pmet_TAGAH18111Z18111Z1819Z -> 1,2-Diacyl-sn-glycerol (1,2-di-(11Z)-octadecenoyl, 18:1(11Z)/18:1(11Z)) + H+ + octadecenoate (18:1(9Z))  (cytosol)
   Genes: A0A2K3CNS0

1186. triacylglycerol acylhydrolase (18:1(11Z)/18:1(11Z)/18:1(9Z)) (No14)
   2.7778e-07 prot_A0A2K3CNU4 + pmet_TAGAH18111Z18111Z1819Z -> 1,2-Diacyl-sn-glycerol (1,2-di-(11Z)-octadecenoyl, 18:1(11Z)/18:1(11Z)) + H+ + octadecenoate (18:1(9Z))  (cytosol)
   Genes: A0A2K3CNU4

1187. triacylglycerol acylhydrolase (18:1(11Z)/18:1(11Z)/18:1(9Z)) (No15)
   2.7778e-07 prot_A0A2K3DJ66 + pmet_TAGAH18111Z18111Z1819Z -> 1,2-Diacyl-sn-glycerol (1,2-di-(11Z)-octadecenoyl, 18:1(11Z)/18:1(11Z)) + H+ + octadecenoate (18:1(9Z))  (cytosol)
   Genes: A0A2K3DJ66

1188. triacylglycerol acylhydrolase (18:1(11Z)/18:1(11Z)/16:0) (No2)
   2.7778e-07 prot_A0A2K3DV73 + pmet_TAGAH18111Z18111Z160 -> 1,2-Diacyl-sn-glycerol (1,2-di-(11Z)-octadecenoyl, 18:1(11Z)/18:1(11Z)) + H+ + Hexadecanoate (n-C16:0)  (cytosol)
   Genes: A0A2K3DV73

1189. triacylglycerol acylhydrolase (18:1(11Z)/18:1(11Z)/16:0) (No3)
   2.7778e-07 prot_A0A2K3CX99 + pmet_TAGAH18111Z18111Z160 -> 1,2-Diacyl-sn-glycerol (1,2-di-(11Z)-octadecenoyl, 18:1(11Z)/18:1(11Z)) + H+ + Hexadecanoate (n-C16:0)  (cytosol)
   Genes: A0A2K3CX99

1190. triacylglycerol acylhydrolase (18:1(11Z)/18:1(11Z)/16:0) (No4)
   2.7778e-07 prot_A0A2K3CXJ3 + pmet_TAGAH18111Z18111Z160 -> 1,2-Diacyl-sn-glycerol (1,2-di-(11Z)-octadecenoyl, 18:1(11Z)/18:1(11Z)) + H+ + Hexadecanoate (n-C16:0)  (cytosol)
   Genes: A0A2K3CXJ3

1191. triacylglycerol acylhydrolase (18:1(11Z)/18:1(11Z)/16:0) (No5)
   2.7778e-07 prot_A8J056 + pmet_TAGAH18111Z18111Z160 -> 1,2-Diacyl-sn-glycerol (1,2-di-(11Z)-octadecenoyl, 18:1(11Z)/18:1(11Z)) + H+ + Hexadecanoate (n-C16:0)  (cytosol)
   Genes: A8J056

1192. triacylglycerol acylhydrolase (18:1(11Z)/18:1(11Z)/16:0) (No6)
   2.7778e-07 prot_A0A2K3DYG4 + pmet_TAGAH18111Z18111Z160 -> 1,2-Diacyl-sn-glycerol (1,2-di-(11Z)-octadecenoyl, 18:1(11Z)/18:1(11Z)) + H+ + Hexadecanoate (n-C16:0)  (cytosol)
   Genes: A0A2K3DYG4

1193. triacylglycerol acylhydrolase (18:1(11Z)/18:1(11Z)/16:0) (No7)
   2.7778e-07 prot_A0A2K3DSP4 + pmet_TAGAH18111Z18111Z160 -> 1,2-Diacyl-sn-glycerol (1,2-di-(11Z)-octadecenoyl, 18:1(11Z)/18:1(11Z)) + H+ + Hexadecanoate (n-C16:0)  (cytosol)
   Genes: A0A2K3DSP4

1194. triacylglycerol acylhydrolase (18:1(11Z)/18:1(11Z)/16:0) (No8)
   2.7778e-07 prot_A0A2K3DNL2 + pmet_TAGAH18111Z18111Z160 -> 1,2-Diacyl-sn-glycerol (1,2-di-(11Z)-octadecenoyl, 18:1(11Z)/18:1(11Z)) + H+ + Hexadecanoate (n-C16:0)  (cytosol)
   Genes: A0A2K3DNL2

1195. triacylglycerol acylhydrolase (18:1(11Z)/18:1(11Z)/16:0) (No9)
   2.7778e-07 prot_A0A2K3DJA9 + pmet_TAGAH18111Z18111Z160 -> 1,2-Diacyl-sn-glycerol (1,2-di-(11Z)-octadecenoyl, 18:1(11Z)/18:1(11Z)) + H+ + Hexadecanoate (n-C16:0)  (cytosol)
   Genes: A0A2K3DJA9

1196. triacylglycerol acylhydrolase (18:1(11Z)/18:1(11Z)/16:0) (No10)
   2.7778e-07 prot_A0A2K3D712 + pmet_TAGAH18111Z18111Z160 -> 1,2-Diacyl-sn-glycerol (1,2-di-(11Z)-octadecenoyl, 18:1(11Z)/18:1(11Z)) + H+ + Hexadecanoate (n-C16:0)  (cytosol)
   Genes: A0A2K3D712

1197. triacylglycerol acylhydrolase (18:1(11Z)/18:1(11Z)/16:0) (No11)
   2.7778e-07 prot_A0A2K3D710 + pmet_TAGAH18111Z18111Z160 -> 1,2-Diacyl-sn-glycerol (1,2-di-(11Z)-octadecenoyl, 18:1(11Z)/18:1(11Z)) + H+ + Hexadecanoate (n-C16:0)  (cytosol)
   Genes: A0A2K3D710

1198. triacylglycerol acylhydrolase (18:1(11Z)/18:1(11Z)/16:0) (No12)
   2.7778e-07 prot_A0A2K3D3D3 + pmet_TAGAH18111Z18111Z160 -> 1,2-Diacyl-sn-glycerol (1,2-di-(11Z)-octadecenoyl, 18:1(11Z)/18:1(11Z)) + H+ + Hexadecanoate (n-C16:0)  (cytosol)
   Genes: A0A2K3D3D3

1199. triacylglycerol acylhydrolase (18:1(11Z)/18:1(11Z)/16:0) (No13)
   2.7778e-07 prot_A0A2K3CNS0 + pmet_TAGAH18111Z18111Z160 -> 1,2-Diacyl-sn-glycerol (1,2-di-(11Z)-octadecenoyl, 18:1(11Z)/18:1(11Z)) + H+ + Hexadecanoate (n-C16:0)  (cytosol)
   Genes: A0A2K3CNS0

1200. triacylglycerol acylhydrolase (18:1(11Z)/18:1(11Z)/16:0) (No14)
   2.7778e-07 prot_A0A2K3CNU4 + pmet_TAGAH18111Z18111Z160 -> 1,2-Diacyl-sn-glycerol (1,2-di-(11Z)-octadecenoyl, 18:1(11Z)/18:1(11Z)) + H+ + Hexadecanoate (n-C16:0)  (cytosol)
   Genes: A0A2K3CNU4

1201. triacylglycerol acylhydrolase (18:1(11Z)/18:1(11Z)/16:0) (No15)
   2.7778e-07 prot_A0A2K3DJ66 + pmet_TAGAH18111Z18111Z160 -> 1,2-Diacyl-sn-glycerol (1,2-di-(11Z)-octadecenoyl, 18:1(11Z)/18:1(11Z)) + H+ + Hexadecanoate (n-C16:0)  (cytosol)
   Genes: A0A2K3DJ66

1202. triacylglycerol acylhydrolase (18:1(11Z)/18:1(11Z)/18:1(11Z)) (No2)
   2.7778e-07 prot_A0A2K3DV73 + pmet_TAGAH18111Z18111Z18111Z -> 1,2-Diacyl-sn-glycerol (1,2-di-(11Z)-octadecenoyl, 18:1(11Z)/18:1(11Z)) + H+ + octadecenoate (18:1(11Z))  (cytosol)
   Genes: A0A2K3DV73

1203. triacylglycerol acylhydrolase (18:1(11Z)/18:1(11Z)/18:1(11Z)) (No3)
   2.7778e-07 prot_A0A2K3CX99 + pmet_TAGAH18111Z18111Z18111Z -> 1,2-Diacyl-sn-glycerol (1,2-di-(11Z)-octadecenoyl, 18:1(11Z)/18:1(11Z)) + H+ + octadecenoate (18:1(11Z))  (cytosol)
   Genes: A0A2K3CX99

1204. triacylglycerol acylhydrolase (18:1(11Z)/18:1(11Z)/18:1(11Z)) (No4)
   2.7778e-07 prot_A0A2K3CXJ3 + pmet_TAGAH18111Z18111Z18111Z -> 1,2-Diacyl-sn-glycerol (1,2-di-(11Z)-octadecenoyl, 18:1(11Z)/18:1(11Z)) + H+ + octadecenoate (18:1(11Z))  (cytosol)
   Genes: A0A2K3CXJ3

1205. triacylglycerol acylhydrolase (18:1(11Z)/18:1(11Z)/18:1(11Z)) (No5)
   2.7778e-07 prot_A8J056 + pmet_TAGAH18111Z18111Z18111Z -> 1,2-Diacyl-sn-glycerol (1,2-di-(11Z)-octadecenoyl, 18:1(11Z)/18:1(11Z)) + H+ + octadecenoate (18:1(11Z))  (cytosol)
   Genes: A8J056

1206. triacylglycerol acylhydrolase (18:1(11Z)/18:1(11Z)/18:1(11Z)) (No6)
   2.7778e-07 prot_A0A2K3DYG4 + pmet_TAGAH18111Z18111Z18111Z -> 1,2-Diacyl-sn-glycerol (1,2-di-(11Z)-octadecenoyl, 18:1(11Z)/18:1(11Z)) + H+ + octadecenoate (18:1(11Z))  (cytosol)
   Genes: A0A2K3DYG4

1207. triacylglycerol acylhydrolase (18:1(11Z)/18:1(11Z)/18:1(11Z)) (No7)
   2.7778e-07 prot_A0A2K3DSP4 + pmet_TAGAH18111Z18111Z18111Z -> 1,2-Diacyl-sn-glycerol (1,2-di-(11Z)-octadecenoyl, 18:1(11Z)/18:1(11Z)) + H+ + octadecenoate (18:1(11Z))  (cytosol)
   Genes: A0A2K3DSP4

1208. triacylglycerol acylhydrolase (18:1(11Z)/18:1(11Z)/18:1(11Z)) (No8)
   2.7778e-07 prot_A0A2K3DNL2 + pmet_TAGAH18111Z18111Z18111Z -> 1,2-Diacyl-sn-glycerol (1,2-di-(11Z)-octadecenoyl, 18:1(11Z)/18:1(11Z)) + H+ + octadecenoate (18:1(11Z))  (cytosol)
   Genes: A0A2K3DNL2

1209. triacylglycerol acylhydrolase (18:1(11Z)/18:1(11Z)/18:1(11Z)) (No9)
   2.7778e-07 prot_A0A2K3DJA9 + pmet_TAGAH18111Z18111Z18111Z -> 1,2-Diacyl-sn-glycerol (1,2-di-(11Z)-octadecenoyl, 18:1(11Z)/18:1(11Z)) + H+ + octadecenoate (18:1(11Z))  (cytosol)
   Genes: A0A2K3DJA9

1210. triacylglycerol acylhydrolase (18:1(11Z)/18:1(11Z)/18:1(11Z)) (No10)
   2.7778e-07 prot_A0A2K3D712 + pmet_TAGAH18111Z18111Z18111Z -> 1,2-Diacyl-sn-glycerol (1,2-di-(11Z)-octadecenoyl, 18:1(11Z)/18:1(11Z)) + H+ + octadecenoate (18:1(11Z))  (cytosol)
   Genes: A0A2K3D712

Subsystem: Glycerolipid metabolism